bin21_SPAdes_re-assembly_contigs.fa_assembly.RAST.mdl (vicru93/Community-scale-metabolic-modelling-in-AD): Methane metabolism
Organism: an organism or community that the file does not name
7 reactions and 12 genes.
The model file names no subsystems; reactions are grouped by the subsystem or pathway that their identifiers have in BiGG, VMH, KEGG or MetaCyc, so a group may be only a fragment of its pathway.

1. (2S)-lactyl-2-diphospho-5'-guanosine:7,8-didemethyl-8-hydroxy-5-deazariboflavin lactylphosphotransferase, EC 2.7.8.28
   7,8-didemethyl-8-hydroxy-5-deazariboflavin + lactyl-(2)-diphospho-(5')-guanosine => H+ + GMP + 10-[(2S,3S,4R)-5-{[(1S)-1-carboxylatoethyl phosphonato]oxy}-2,3,4-trihydroxypentyl]-8-hydroxy- 2,4-dioxo-2H,3H,4H,10H-pyrimido[4,5-b]quinolin-3-ide  (cytosol)
   Genes: bin21_SPAdes_re-assembly_contigs.fa_assembly.RAST.CDS.174 and bin21_SPAdes_re-assembly_contigs.fa_assembly.RAST.CDS.174_mRNA

2. L-glutamate:coenzyme F420-0 ligase (GDP-forming), EC 6.3.2.31
   L-Glutamate + GTP + 10-[(2S,3S,4R)-5-{[(1S)-1-carboxylatoethyl phosphonato]oxy}-2,3,4-trihydroxypentyl]-8-hydroxy- 2,4-dioxo-2H,3H,4H,10H-pyrimido[4,5-b]quinolin-3-ide => Phosphate + GDP + H+ + Coenzyme F420-1  (cytosol)
   Genes: bin21_SPAdes_re-assembly_contigs.fa_assembly.RAST.CDS.175

3. L-glutamate:coenzyme F420-1 ligase (GDP-forming), EC 6.3.2.34
   L-Glutamate + GTP + Coenzyme F420-1 => Phosphate + GDP + H+ + Coenzyme F420  (cytosol)
   Genes: bin21_SPAdes_re-assembly_contigs.fa_assembly.RAST.CDS.175

4. S-(hydroxymethyl)glutathione synthase, EC 4.4.1.22
   GSH + Formaldehyde <=> S-(Hydroxymethyl)glutathione  (cytosol)

5. ATP:D-fructose-6-phosphate 1-phosphotransferase, EC 2.7.1.11
   ATP + D-fructose-6-phosphate => ADP + H+ + D-fructose-1,6-bisphosphate  (cytosol)
   Genes: bin21_SPAdes_re-assembly_contigs.fa_assembly.RAST.CDS.131 and bin21_SPAdes_re-assembly_contigs.fa_assembly.RAST.CDS.1355_mRNA and bin21_SPAdes_re-assembly_contigs.fa_assembly.RAST.CDS.1355 and bin21_SPAdes_re-assembly_contigs.fa_assembly.RAST.CDS.131_mRNA and bin21_SPAdes_re-assembly_contigs.fa_assembly.RAST.CDS.1280 and bin21_SPAdes_re-assembly_contigs.fa_assembly.RAST.CDS.1280_mRNA

6. D-Fructose-1,6-bisphosphate 1-phosphohydrolase, EC 3.1.3.11
   H2O + D-fructose-1,6-bisphosphate => Phosphate + D-fructose-6-phosphate  (cytosol)
   Genes: bin21_SPAdes_re-assembly_contigs.fa_assembly.RAST.CDS.1634

7. D-fructose-1,6-bisphosphate D-glyceraldehyde-3-phosphate-lyase (glycerone-phosphate-forming), EC 4.1.2.13
   D-fructose-1,6-bisphosphate <=> Glycerone-phosphate + Glyceraldehyde3-phosphate  (cytosol)
   Genes: bin21_SPAdes_re-assembly_contigs.fa_assembly.RAST.CDS.1678 and bin21_SPAdes_re-assembly_contigs.fa_assembly.RAST.CDS.1678_mRNA

Genes: bin21_SPAdes_re-assembly_contigs.fa_assembly.RAST.CDS.131, bin21_SPAdes_re-assembly_contigs.fa_assembly.RAST.CDS.1355_mRNA, bin21_SPAdes_re-assembly_contigs.fa_assembly.RAST.CDS.1355, bin21_SPAdes_re-assembly_contigs.fa_assembly.RAST.CDS.131_mRNA, bin21_SPAdes_re-assembly_contigs.fa_assembly.RAST.CDS.1280, bin21_SPAdes_re-assembly_contigs.fa_assembly.RAST.CDS.1280_mRNA, bin21_SPAdes_re-assembly_contigs.fa_assembly.RAST.CDS.1634, bin21_SPAdes_re-assembly_contigs.fa_assembly.RAST.CDS.1678, bin21_SPAdes_re-assembly_contigs.fa_assembly.RAST.CDS.1678_mRNA, bin21_SPAdes_re-assembly_contigs.fa_assembly.RAST.CDS.175, bin21_SPAdes_re-assembly_contigs.fa_assembly.RAST.CDS.174, bin21_SPAdes_re-assembly_contigs.fa_assembly.RAST.CDS.174_mRNA